One subsystem of 1496.6008 (emmamglass/ProbioticsAndWomensHealth), a genome-scale metabolic model of Clostridioides difficile: 8 reactions and 26 genes.
The model file names no subsystems; reactions are grouped by the subsystem or pathway that their identifiers have in BiGG, VMH, KEGG or MetaCyc, so a group may be only a fragment of its pathway.
The model names genes by KEGG entries, such as ebi:EbC_35320. These are probably homologs, not this organism's own genes.

- Selenate + ATP <-> Adenylylselenate + PPi in the cytosol. ATP:selenate adenylyltransferase (EC 2.7.7.4), encoded by ebi:EbC_35320 or siw:GH266_22410 or cace:CACET_c13400 or azz:DEW08_13305 or age:AA314_06455 or dvn:HQ394_03370.
- Selenocystathionine + H2O <-> NH3 + Pyruvate + Selenohomocysteine in the cytosol. Selenocystathionine L-homocysteine-lyase (deaminating) (EC 4.4.1.8), encoded by cdf:CD630_27330 or cdf:CD630_34410 or cdc:CD196_2817 or cdf:CD630_26960 or fpe:Ferpe_0257 or cdc:CD196_2330 or cdc:CD196_1806.
- 5-Methyltetrahydropteroyltri-L-glutamate + Selenohomocysteine <-> Tetrahydropteroyltri-L-glutamate + Selenomethionine in the cytosol. 5-methyltetrahydropteroyltri-L-glutamate:L-selenohomocysteine Se-methyltransferase (EC 2.1.1.13, 2.1.1.14), encoded by cdf:CD630_35960 or eel:EUBELI_01383.
- Selenomethionine + H2O <-> Methaneselenol + NH3 + 2-Oxobutyrate in the cytosol. Selenomethionine methanethiol-lyase (deaminating) (EC 4.4.1.1, 4.4.1.11), encoded by cbi:CLJ_B0032 or cdf:CD630_35770.
- Methylselenic acid + 2 NADPH + 3 H+ <-> 2 H2O + 2 NADP + Methaneselenol in the cytosol. methaneselenol:NADP+ oxidoreductase (EC 1.8.1.9), encoded by chy:CHY_0560 or pdc:CDIF630_01876 or cdf:CD630_23560 or mcht:MCHIJ_41150 or cdf:CD630_21170 or mkr:MKOR_10210.
- Selenite + 3 NADPH + 4 H+ <-> Selenide + 3 H2O + 3 NADP in the cytosol. Hydrogen selenide:NADP+ oxidoreductase (EC 1.8.1.-, 1.8.1.9), encoded by chy:CHY_0560 or pdc:CDIF630_01876 or cdf:CD630_23560 or mcht:MCHIJ_41150 or cdf:CD630_21170 or mkr:MKOR_10210.
- H2O + ATP + Selenide <-> Phosphate + AMP + H+ + Selenophosphate in the cytosol. Selenide,Water Dikinase (EC 2.7.9.3), encoded by cdf:CD630_24960.
- Selenophosphate + L-Seryl-tRNA(Sec) <-> L-Selenocysteinyl-tRNA(Sec) + Phosphate + 2 H+ in the cytosol. Selenocysteine synthase (EC 2.9.1.1), encoded by cdf:CD630_36420 or pdc:CDIF630_02742.

Subsystem: Selenocompound metabolism